Path2Models BMID000000140821: Reactions with no subsystem (part 1 of 4)
Organism: Alkaliphilus oremlandii (strain OhILAs)
534 reactions and 347 genes.

1. R07464
   4-methyl-5-(2-phosphonatooxyethyl)thiazole(2-) ⇌ C15815 + 1-deoxy-D-xylulose 5-phosphate(2-) + L-tyrosine zwitterion  (intracellular)
   Genes: Clos_0992
   KEGG R07464

2. MNXR24802_i, EC 2.8.1.10
   2-iminoacetate + 1-deoxy-D-xylulose 5-phosphate(2-) + a thiocarboxy-adenylated-[ThiS-Protein] ⇌ a ThiS sulfur-carrier protein + 2 H2O + (R,Z)- 2-(2-carboxy-4-methylthiazol-5(2H)-ylidene)ethyl phosphate  (intracellular)

3. MNXR24017_i, EC 2.7.7.73
   diphosphate(3-) + a carboxy-adenylated-[ThiS sulfur-carrier protein] ⇌ a ThiS sulfur-carrier protein + ATP  (intracellular)

4. MNXR62641_i, EC 2.5.1.3
   2 H(+) + 2-Methyl-4-amino-5-hydroxymethylpyrimidine diphosphate + (R,Z)- 2-(2-carboxy-4-methylthiazol-5(2H)-ylidene)ethyl phosphate ⇌ diphosphate(3-) + CO(2) + thiamine(1+) monophosphate(2-)  (intracellular)
   Genes: MetaCyc_GHBG_2806_MONOMER

5. pyruvate:NAD+ 2-oxidoreductase (CoA-acetylating), EC 1.2.1.-, 1.2.1.51, 1.2.4.1, 1.8.1.4, 2.3.1.12
   CoA + pyruvate + NAD(+) ⇌ NADH(2-) + CO(2) + acetyl-CoA(4-)  (intracellular)
   Genes: Clos_1037 or Clos_2147 or Clos_2398 or Clos_2688 or MetaCyc_GHBG_2208_MONOMER
   KEGG R00209

6. Acetyl-CoA:carbon-dioxide ligase (ADP-forming), EC 6.4.1.2
   acetyl-CoA(4-) + Carboxybiotin-carboxyl-carrier protein ⇌ malonyl-CoA(5-) + Holo-[carboxylase]  (intracellular)
   Genes: Clos_0394 or Clos_0395 or Clos_0396 or Clos_0397
   KEGG R04386

7. biotin-carboxyl-carrier-protein:carbon-dioxide ligase (ADP-forming), EC 6.3.4.14
   ATP + bicarbonate + Holo-[carboxylase] ⇌ Carboxybiotin-carboxyl-carrier protein + ADP + phosphate  (intracellular)
   Genes: Clos_0395 or Clos_0394 or Clos_0396 or Clos_0397
   KEGG R04385

8. Tetrahydrosarcinapterin + Acetyl-CoA <=> 5-Methyl-H4SPT + CoA + CO, EC 2.3.1.-
   5,6,7,8-tetrahydrosarcinapterin + acetyl-CoA(4-) ⇌ 5-methyltetrahydrosarcinapterin(4-) + CoA + carbon monoxide(1+)  (intracellular)
   Genes: Clos_0376 or Clos_0877 or Clos_0878
   KEGG R10219

9. MNXR58194_i, EC 2.8.3.12
   3 H(+) + acetate + 2-Hydroxyglutaryl-CoA ⇌ 4 H(+) + acetyl-CoA(4-) + (R)-2-hydroxyglutarate  (intracellular)

10. MNXR583_i, EC 1.1.1.-
   H(+) + NADH(2-) + 2-oxoglutarate ⇌ (R)-2-hydroxyglutarate + NAD(+)  (intracellular)

11. 2-Propyn-1-al:NAD+ oxidoreductase, EC 1.2.1.3
   H2O + prop-2-ynal + NAD(+) ⇌ 2 H(+) + NADH(2-) + propynoate  (intracellular)
   Genes: Clos_0626
   KEGG R02940

12. 2-Oxoglutarate dehydrogenase complex, EC 1.2.1.52, 1.2.4.2, 1.8.1.4, 2.3.1.61
   CoA + 2-oxoglutarate + NAD(+) ⇌ NADH(2-) + CO(2) + succinyl-CoA(5-)  (intracellular)
   Genes: Clos_1037 or Clos_1569 or Clos_1570 or Clos_1571 or Clos_1572 or Clos_2124 or Clos_2125 or Clos_2147 or Clos_2408 or Clos_2409 or Clos_2410 or Clos_2411
   KEGG R08549

13. 2-oxoglutarate:[dihydrolipoyllysine-residue succinyltransferase]-lipoyllysine 2-oxidoreductase (decarboxylating, acceptor-succinylating), EC 1.2.4.2
   2 H(+) + 2-oxoglutarate + Enzyme N6-(lipoyl)lysine ⇌ CO(2) + [Dihydrolipoyllysine-residue succinyltransferase] S-succinyldihydrolipoyllysine  (intracellular)
   Genes: Clos_1037 or Clos_1569 or Clos_1570 or Clos_1571 or Clos_1572 or Clos_2124 or Clos_2125 or Clos_2147 or Clos_2408 or Clos_2409 or Clos_2410 or Clos_2411
   KEGG R01700

14. R09094
   H(+) + formate ⇌ CO(2) + H2  (intracellular)
   Genes: Clos_0277 or Clos_2249
   KEGG R09094

15. MNXR22886_i, EC 4.1.1.72
   H(+) + 3-methyl-2-oxobutanoate ⇌ CO(2) + isobutyraldehyde  (intracellular)
   Genes: MetaCyc_GHBG_910_MONOMER

16. MNXR22890_i, EC 1.1.1.1
   H(+) + NADH(2-) + isobutyraldehyde ⇌ isobutanol + NAD(+)  (intracellular)
   Genes: MetaCyc_GHBG_432_MONOMER

17. MNXR22917_i, EC 1.8.1.4
   H(+) + NADH(2-) + a [2-oxoglutarate dehydrogenase E2 protein] N6-lipoyl-L-lysine ⇌ a [2-oxoglutarate dehydrogenase E2 protein] N6-dihydrolipoyl-L-lysine + NAD(+)  (intracellular)
   Genes: MetaCyc_GHBG_1062_MONOMER or MetaCyc_GHBG_2208_MONOMER

18. MNXR63852_i, EC 2.3.1.61
   H(+) + a [2-oxoglutarate dehydrogenase E2 protein] N6-dihydrolipoyl-L-lysine + succinyl-CoA ⇌ CoA + a [2-oxoglutarate dehydrogenase E2 protein] N6-S-succinyldihydrolipoyl-L-lysine  (intracellular)

19. MNXR19607_i, EC 1.2.4.2
   2 H(+) + a [2-oxoglutarate dehydrogenase E2 protein] N6-lipoyl-L-lysine + 2-oxoglutarate ⇌ a [2-oxoglutarate dehydrogenase E2 protein] N6-S-succinyldihydrolipoyl-L-lysine + CO(2)  (intracellular)

20. 4-(phosphonooxy)threonine:NAD oxidoreductase, EC 1.1.1.262
   NADH(2-) + 3-ammonio-2-oxopropyl phosphate(1-) + CO(2) ⇌ 4-(phosphonooxy)-L-threonine + NAD(+)  (intracellular)
   Genes: MetaCyc_GHBG_2657_MONOMER
   KEGG R05837

21. MNXR62429_i, EC 1.1.1.35
   H(+) + NADH(2-) + acetoacetyl-CoA ⇌ (S)-3-hydroxybutanoyl-CoA(4-) + NAD(+)  (intracellular)
   Genes: MetaCyc_GHBG_180_MONOMER

22. MNXR61626_i, EC 1.1.1.157
   H(+) + NADPH + acetoacetyl-CoA ⇌ (S)-3-hydroxybutanoyl-CoA(4-) + NADP(+)  (intracellular)
   Genes: MetaCyc_GHBG_103_MONOMER

23. MNXR64056_i, EC 1.1.1.100
   H(+) + a cis,cis-delta7,25-3-oxo-C44:2-[acp] + NADPH ⇌ a cis,cis-delta7,25-3-hydroxyC44:2-[acp] + NADP(+)  (intracellular)
   Genes: MetaCyc_GHBG_1485_MONOMER

24. MNXR19616_i, EC 1.1.1.100
   H(+) + NADPH + a 3-oxoacyl-[acp] ⇌ NADP(+) + a (3R)-3-hydroxyacyl-[acyl-carrier protein]  (intracellular)
   Genes: MetaCyc_GHBG_1485_MONOMER

25. MNXR19611_i, EC 4.2.1.59
   H2O + a trans-2-enoyl-[acyl-carrier protein] ⇌ a (3R)-3-hydroxyacyl-[acyl-carrier protein]  (intracellular)

26. MNXR32099_i, EC 1.3.1.54
   H(+) + NADPH + precorrin-6A ⇌ NADP(+) + precorrin-6B  (intracellular)
   Genes: MetaCyc_GHBG_1047_MONOMER or MetaCyc_GHBG_1356_MONOMER

27. MNXR24132_i, EC 1.3.1.10
   H(+) + a trans-Δ3-cis-Δ5-dodecenoyl-[acp] + NADPH ⇌ a cis-Δ5-dodecenoyl-[acp] + NADP(+)  (intracellular)

28. MNXR37315_i, EC 2.3.1.41
   a 3-oxo-cis-Δ7-tetradecenoyl-[acp] + CO(2) + holo-[acyl-carrier protein] ⇌ a cis-Δ5-dodecenoyl-[acp] + a malonyl-[acp]  (intracellular)
   Genes: MetaCyc_GHBG_1487_MONOMER or MetaCyc_GHBG_1482_MONOMER

29. MNXR37413_i, EC 2.3.1.41
   a 3-oxo-pimelyl-[acp] methyl ester + CO(2) + holo-[acyl-carrier protein] ⇌ a glutaryl-[acp] methyl ester + a malonyl-[acp]  (intracellular)
   Genes: MetaCyc_GHBG_1482_MONOMER

30. MNXR62017_i, EC 2.3.1.39
   H(+) + holo-[acyl-carrier protein] + malonyl-CoA ⇌ CoA + a malonyl-[acp]  (intracellular)
   Genes: MetaCyc_GHBG_1484_MONOMER

31. MNXR64084_i, EC 2.3.1.41
   a cis-delta15-C34:1-[acp] + a malonyl-[acp] ⇌ a cis-delta17-3-oxo-C36:1-[acp] + CO(2) + holo-[acyl-carrier protein]  (intracellular)
   Genes: MetaCyc_GHBG_1482_MONOMER

32. MNXR64086_i, EC 1.1.1.100
   H(+) + a cis-delta17-3-oxo-C36:1-[acp] + NADPH ⇌ a cis-delta17-3-hydroxyC36:1-[acp] + NADP(+)  (intracellular)
   Genes: MetaCyc_GHBG_1485_MONOMER

33. MNXR62742_i, EC 1.1.1.100
   H(+) + NADPH + a 3-oxo-docosapentaenoyl [acp] ⇌ NADP(+) + 3R-hydroxy-docosapentaenoyl [acp]  (intracellular)
   Genes: MetaCyc_GHBG_1485_MONOMER

34. MNXR21506_i, EC 1.1.1.100
   H(+) + a 3-oxo-glutaryl-[acp] methyl ester + NADPH ⇌ a 3R-hydroxyglutaryl-[acp] methyl ester + NADP(+)  (intracellular)

35. MNXR36761_i, EC 1.14.13.-
   H2O + NADP(+) + 6-methoxy-2-octaprenylhydroquinone ⇌ H(+) + 2-methoxy-6-(all-trans-octaprenyl)phenol + dioxygen + NADPH  (intracellular)

36. MNXR22261_i, EC 1.4.3.19
   H(+) + 2-iminoacetate + hydrogen peroxide ⇌ glycine + dioxygen  (intracellular)
   Genes: MetaCyc_GHBG_214_MONOMER

37. MNXR20389_i, EC 1.4.4.2
   glycine + a [glycine-cleavage complex H protein] N6-lipoyl-L-lysine ⇌ a [glycine-cleavage complex H protein] N6-aminomethyldihydrolipoyl-L-lysine + CO(2)  (intracellular)
   Genes: MetaCyc_GHBG_80_MONOMER or MetaCyc_GHBG_82_MONOMER or MetaCyc_GHBG_83_MONOMER

38. MNXR20390_i, EC 2.1.2.10
   a [glycine-cleavage complex H protein] N6-aminomethyldihydrolipoyl-L-lysine + (6S)-5,6,7,8-tetrahydrofolate ⇌ a [glycine-cleavage complex H protein] N6-dihydrolipoyl-L-lysine + NH4(+) + (6R)-5,10-methylenetetrahydrofolate  (intracellular)
   Genes: MetaCyc_GHBG_80_MONOMER

39. MNXR23378_i, EC 1.8.1.4
   H(+) + NADH(2-) + a [glycine-cleavage complex H protein] N6-lipoyl-L-lysine ⇌ a [glycine-cleavage complex H protein] N6-dihydrolipoyl-L-lysine + NAD(+)  (intracellular)
   Genes: MetaCyc_GHBG_80_MONOMER or MetaCyc_GHBG_1062_MONOMER or MetaCyc_GHBG_2208_MONOMER

40. MNXR22914_i, EC 1.1.1.1
   H(+) + NADH(2-) + 3-methylthiopropanal ⇌ 3-methylthiopropanol + NAD(+)  (intracellular)
   Genes: MetaCyc_GHBG_432_MONOMER

41. MNXR24110_i, EC 1.8.1.4
   H(+) + NADH(2-) + a [pyruvate dehydrogenase E2 protein] N6-lipoyl-L-lysine ⇌ a [pyruvate dehydrogenase E2 protein] N6-dihydrolipoyl-L-lysine + NAD(+)  (intracellular)
   Genes: MetaCyc_GHBG_1062_MONOMER or MetaCyc_GHBG_2208_MONOMER

42. MNXR24111_i, EC 2.3.1.12
   CoA + a [pyruvate dehydrogenase E2 protein] N6-S-acetyldihydrolipoyl-L-lysine ⇌ a [pyruvate dehydrogenase E2 protein] N6-dihydrolipoyl-L-lysine + acetyl-CoA(4-)  (intracellular)

43. MNXR61853_i, EC 2.3.1.169
   CoA + a [methyl-Co(III) corrinoid Fe-S protein] + carbon monoxide ⇌ acetyl-CoA(4-) + a [Co(I) corrinoid Fe-S protein]  (intracellular)

44. MNXR20546_i, EC 2.1.1.258
   5-methyltetrahydrofolate(2-) + a [Co(I) corrinoid Fe-S protein] ⇌ (6S)-5,6,7,8-tetrahydrofolate + a [methyl-Co(III) corrinoid Fe-S protein]  (intracellular)

45. MNXR62026_i, EC 2.1.2.9
   (6S)-5,6,7,8-tetrahydrofolate + N-formylmethionyl-tRNA(fMet) ⇌ 10-formyltetrahydrofolate(2-) + L-methionyl-tRNA(fMet)  (intracellular)
   Genes: MetaCyc_GHBG_1458_MONOMER

46. MNXR63950_i, EC 2.3.1.16, 2.3.1.n11
   CoA + 3-oxo-5,6-dehydrosuberyl-CoA ⇌ acetyl-CoA(4-) + 2,3-dehydroadipyl-CoA  (intracellular)
   Genes: MetaCyc_GHBG_99_MONOMER

47. MNXR63951_i, EC 4.2.1.17
   H2O + 2,3-dehydroadipyl-CoA ⇌ 3-hydroxyadipyl-CoA  (intracellular)
   Genes: MetaCyc_GHBG_180_MONOMER

48. MNXR55229_i
   3 H(+) + acetyl-CoA(4-) + 3-hydroxyadipyl-CoA ⇌ CoA + 2-[(1R,6S)-1,6-dihydroxycyclohexa-2,4-dien-1-yl]acetyl-coA + 2 H2O  (intracellular)
   Genes: MetaCyc_GHBG_180_MONOMER

49. MNXR63213_i, EC 2.3.1.174
   CoA + 3-oxoadipyl-CoA(5-) ⇌ acetyl-CoA(4-) + succinyl-CoA  (intracellular)
   Genes: MetaCyc_GHBG_99_MONOMER

50. MNXR61625_i
   CoA + 2-oxoglutarate + NAD(+) ⇌ NADH(2-) + CO(2) + succinyl-CoA  (intracellular)
   Genes: MetaCyc_GHBG_2208_MONOMER

51. MNXR61480_i, EC 1.2.7.3
   CO(2) + 2 reduced ferredoxin + succinyl-CoA ⇌ CoA + 2 oxidized ferredoxin + 2-oxoglutarate  (intracellular)
   Genes: MetaCyc_GHBG_1600_MONOMER or MetaCyc_GHBG_2186_MONOMER or MetaCyc_GHBG_1599_MONOMER

52. MNXR3069_i, EC 1.1.1.42
   D-threo-isocitrate(3-) + NADP(+) ⇌ CO(2) + 2-oxoglutarate + NADPH  (intracellular)

53. MNXR55115_i, EC 3.5.1.6
   H(+) + H(+) + 3-ureido-isobutyrate + H2O ⇌ CO(2) + NH4(+) + (R)-3-aminoisobutyric acid zwitterion  (intracellular)
   Genes: MetaCyc_GHBG_899_MONOMER

54. MNXR22038_i
   H(+) + a reduced hydrogenase 3 + CO(2) ⇌ an oxidized hydrogenase 3 + formate  (intracellular)
   Genes: MetaCyc_GHBG_2310_MONOMER

55. MNXR62576_i
   2 H(+) + a reduced hydrogenase 3 ⇌ an oxidized hydrogenase 3 + H2  (intracellular)

56. hydrogen:ferredoxin oxidoreductase, EC 1.12.7.2, 1.12.99.-
   2 H(+) + reduced ferredoxin ⇌ oxidized ferredoxin + H2  (intracellular)
   Genes: MetaCyc_GHBG_954_MONOMER or MetaCyc_GHBG_1015_MONOMER
   KEGG R00019

57. aldehyde:ferredoxin oxidoreductase, EC 1.2.7.5
   3 H(+) + 2 reduced ferredoxin + fatty acid anion ⇌ 2 oxidized ferredoxin + H2O + aldehyde  (intracellular)
   Genes: MetaCyc_GHBG_2201_MONOMER or MetaCyc_GHBG_2204_MONOMER
   KEGG R07158

58. MNXR37386_i, EC 1.1.2.7
   2 an oxidized cytochrome cL + a primary alcohol ⇌ 2 a reduced cytochrome cL + aldehyde  (intracellular)
   Genes: MetaCyc_GHBG_432_MONOMER

59. MNXR37387_i, EC 1.1.2.8
   a primary alcohol + 2 an oxidized cytochrome c550 ⇌ aldehyde + 2 a reduced cytochrome c550  (intracellular)
   Genes: MetaCyc_GHBG_432_MONOMER

60. primary_alcohol:NADP+ oxidoreductase, EC 1.1.1.2, 1.1.1.71
   H(+) + aldehyde + NADPH ⇌ NADP(+) + a primary alcohol  (intracellular)
   Genes: MetaCyc_GHBG_432_MONOMER
   KEGG R00625, R07328

61. MNXR62107_i, EC 1.8.1.-
   H2O + NAD(+) + a primary alcohol ⇌ H(+) + NADH(2-) + alkyl hydroperoxide  (intracellular)
   Genes: MetaCyc_GHBG_311_MONOMER or MetaCyc_GHBG_814_MONOMER or MetaCyc_GHBG_1061_MONOMER or MetaCyc_GHBG_2829_MONOMER

62. Secondary_alcohol:NAD+ oxidoreductase, EC 1.1.1.1, 1.1.1.-
   H(+) + NADH(2-) + ketone ⇌ a secondary alcohol + NAD(+)  (intracellular)
   Genes: MetaCyc_GHBG_432_MONOMER
   KEGG R00624

63. MNXR22918_i, EC 1.8.1.4
   H(+) + NADH(2-) + an [apo BCAA dehydrogenase E2 protein] N6-lipoyl-L-lysine ⇌ an [apo BCAA dehydrogenase E2 protein] N6-dihydrolipoyl-L-lysine + NAD(+)  (intracellular)
   Genes: MetaCyc_GHBG_1062_MONOMER or MetaCyc_GHBG_2208_MONOMER

64. MNXR37192_i, EC 2.3.1.168
   2-methylbutanoyl-CoA + an [apo BCAA dehydrogenase E2 protein] N6-dihydrolipoyl-L-lysine ⇌ [lipoamide acyltransferase] N6-S-[2-methylbutanoyl]dihydrolipoyl-L-lysine + CoA  (intracellular)

65. MNXR20554_i, EC 1.2.4.4
   (S)-3-methyl-2-oxovalerate + an [apo BCAA dehydrogenase E2 protein] N6-lipoyl-L-lysine ⇌ [lipoamide acyltransferase] N6-S-[2-methylbutanoyl]dihydrolipoyl-L-lysine + CO(2)  (intracellular)

66. formate:acceptor oxidoreductase, EC 1.1.99.33
   H(+) + formate + an oxidized electron acceptor ⇌ CO(2) + AH2  (intracellular)
   Genes: MetaCyc_GHBG_2310_MONOMER
   KEGG R09481

67. succinate:acceptor oxidoreductase, EC 1.3.99.1
   AH2 + fumarate(2-) ⇌ succinate(2-) + an oxidized electron acceptor  (intracellular)
   Genes: Clos_0178 or Clos_0390 or Clos_0588 or Clos_2307 or Clos_2690 or Clos_2710 or MetaCyc_GHBG_405_MONOMER
   KEGG R00412

68. ammonia:acceptor oxidoreductase, EC 1.7.99.1
   AH2 + hydroxylamine ⇌ NH4(+) + H2O + an oxidized electron acceptor  (intracellular)
   Genes: MetaCyc_GHBG_696_MONOMER or MetaCyc_GHBG_2548_MONOMER
   KEGG R00284

69. MNXR62055_i, EC 1.14.-.-
   H2O + 3-demethylubiquinol-8 + an oxidized electron acceptor ⇌ 5-methoxy-2-methyl-3-octaprenylhydroquinone + AH2 + dioxygen  (intracellular)

70. MNXR36762_i, EC 2.1.1.201
   H(+) + 5-methoxy-2-methyl-3-octaprenylhydroquinone + S-adenosyl-L-homocysteine ⇌ S-adenosyl-L-methionine + 6-methoxy-2-octaprenylhydroquinone  (intracellular)

71. MNXR57577_i, EC 4.1.99.17
   3 H(+) + 5'-deoxyadenosine + formate + L-methionine zwitterion + 4-amino-2-methyl-5-phosphonatomethylpyrimidine(2-) + carbon monoxide ⇌ S-adenosyl-L-methionine + 5-amino-1-(5-phosphonato-D-ribosyl)imidazol-3-ium  (intracellular)
   Genes: MetaCyc_GHBG_791_MONOMER

72. S-adenosyl-L-methionine:uroporphyrinogen-III C-methyltransferase, EC 2.1.1.107
   H(+) + S-adenosyl-L-homocysteine + precorrin-1(8-) ⇌ S-adenosyl-L-methionine + uroporphyrinogen III(8-)  (intracellular)
   KEGG R07237

73. R02961, EC 2.1.1.72
   H(+) + DNA-6-Methyl-Amino-Purines + S-adenosyl-L-homocysteine ⇌ DNA-Adenines + S-adenosyl-L-methionine  (intracellular)
   Genes: MetaCyc_GHBG_1347_MONOMER
   KEGG R02961

74. MNXR5286_i, EC 2.1.1.107
   H(+) + 2 S-adenosyl-L-homocysteine + precorrin-2(7-) ⇌ 2 S-adenosyl-L-methionine + uroporphyrinogen III(8-)  (intracellular)
   Genes: MetaCyc_GHBG_28_MONOMER or MetaCyc_GHBG_1053_MONOMER or MetaCyc_GHBG_2020_MONOMER

75. MNXR37816_i, EC 2.1.1.131
   H(+) + S-adenosyl-L-methionine + cobalt-precorrin-3 ⇌ S-adenosyl-L-homocysteine + cobalt-precorrin-4  (intracellular)
   Genes: MetaCyc_GHBG_1046_MONOMER

76. MNXR37817_i, EC 2.1.1.133
   S-adenosyl-L-homocysteine + cobalt-precorrin-5A ⇌ S-adenosyl-L-methionine + cobalt-precorrin-4  (intracellular)
   Genes: MetaCyc_GHBG_1044_MONOMER

77. MNXR1632_i, EC 2.1.1.64
   H(+) + S-adenosyl-L-homocysteine + ubiquinol-8 ⇌ S-adenosyl-L-methionine + 3-demethylubiquinol-8  (intracellular)

78. MNXR6043_i, EC 2.1.1.107
   S-adenosyl-L-homocysteine + precorrin-2(7-) ⇌ S-adenosyl-L-methionine + precorrin-1(8-)  (intracellular)
   Genes: MetaCyc_GHBG_28_MONOMER or MetaCyc_GHBG_1048_MONOMER or MetaCyc_GHBG_1053_MONOMER or MetaCyc_GHBG_2020_MONOMER or MetaCyc_GHBG_2781_MONOMER

79. MNXR57578_i, EC 4.1.99.19
   2 H(+) + 2-iminoacetate + 5'-deoxyadenosine + L-methionine zwitterion + 4-methylphenol + an oxidized electron acceptor ⇌ S-adenosyl-L-methionine + AH2 + L-tyrosine zwitterion  (intracellular)
   Genes: MetaCyc_GHBG_1017_MONOMER

80. (R)-2-hydroxy-acid:acceptor 2-oxidoreductase, EC 1.1.99.6
   pyruvate + AH2 ⇌ (R)-lactate + an oxidized electron acceptor  (intracellular)
   Genes: MetaCyc_GHBG_738_MONOMER
   KEGG R00297

81. NADH:acceptor oxidoreductase, EC 1.6.99.3, 1.6.99.5
   H(+) + NADH(2-) + an oxidized electron acceptor ⇌ AH2 + NAD(+)  (intracellular)
   Genes: MetaCyc_GHBG_291_MONOMER or MetaCyc_GHBG_953_MONOMER or MetaCyc_GHBG_1014_MONOMER or MetaCyc_GHBG_2312_MONOMER
   KEGG R00281

82. (S)-3-methyl-2-oxopentanoate:NAD+ 2-oxidoreductase (CoA-methylbutanoylating), EC 1.2.1.-, 1.2.1.25
   CoA + (S)-3-methyl-2-oxovalerate + NAD(+) ⇌ NADH(2-) + CO(2) + 2-methylbutanoyl-CoA  (intracellular)
   Genes: MetaCyc_GHBG_2208_MONOMER
   KEGG R03171

83. MNXR36760_i, EC 1.3.8.5
   an oxidized electron-transfer flavoprotein + 2-methylbutanoyl-CoA ⇌ a reduced electron-transfer flavoprotein + 2-methylbut-2-enoyl-CoA  (intracellular)

84. MNXR20413_i, EC 1.3.8.-
   an oxidized electron-transfer flavoprotein + glutaryl-CoA(5-) ⇌ a reduced electron-transfer flavoprotein + trans-glutaconyl-CoA  (intracellular)

85. MNXR20180_i, EC 1.3.8.1
   crotonoyl-CoA(4-) + a reduced electron-transfer flavoprotein ⇌ an oxidized electron-transfer flavoprotein + butanoyl-CoA  (intracellular)

86. MNXR61623_i, EC 2.8.3.9
   acetoacetate + butanoyl-CoA ⇌ butyrate + acetoacetyl-CoA  (intracellular)
   Genes: MetaCyc_GHBG_2421_MONOMER

87. MNXR61851_i, EC 2.3.1.9
   CoA + acetoacetyl-CoA ⇌ 2 acetyl-CoA(4-)  (intracellular)
   Genes: MetaCyc_GHBG_2557_MONOMER or MetaCyc_GHBG_99_MONOMER or MetaCyc_GHBG_273_MONOMER

88. MNXR20687_i
   acetoacetate + L-3-aminobutanoyl-CoA(3-) ⇌ acetyl-CoA(4-) + (5S)-5-amino-3-oxohexanoic acid zwitterion  (intracellular)
   Genes: MetaCyc_GHBG_2710_MONOMER

89. 2-amino-4-ketopentanoate thiolase, EC 2.3.1.-
   CoA + 2-amino-4-oxopentanoic acid zwitterion ⇌ D-alanine zwitterion + acetyl-CoA(4-)  (intracellular)
   KEGG R00399

90. MNXR63875_i, EC 6.4.1.2
   a biotinylated [BCCP dimer] + malonyl-CoA ⇌ a carboxylated-biotinylated [BCCP dimer] + acetyl-CoA(4-)  (intracellular)

91. MNXR20175_i, EC 6.3.4.14
   H(+) + a carboxylated-biotinylated [BCCP dimer] + ADP + phosphate ⇌ ATP + bicarbonate + a biotinylated [BCCP dimer]  (intracellular)
   Genes: MetaCyc_GHBG_410_MONOMER

92. R07641, EC 6.3.4.16, 6.3.5.5
   2 H(+) + carbamoyl phosphate(2-) + 2 ADP + phosphate ⇌ NH4(+) + 2 ATP + bicarbonate  (intracellular)
   KEGG R07641

93. MNXR61852_i, EC 6.4.1.2
   H(+) + ADP + phosphate + malonyl-CoA ⇌ acetyl-CoA(4-) + ATP + bicarbonate  (intracellular)
   Genes: MetaCyc_GHBG_409_MONOMER or MetaCyc_GHBG_410_MONOMER

94. MNXR62331_i, EC 1.2.1.27
   H(+) + NADH(2-) + bicarbonate + propanoyl-CoA ⇌ CoA + H2O + NAD(+) + (S)-methylmalonate semialdehyde  (intracellular)

95. RXN-14056
   (R)-methylmalonate-semialdehyde ⇌ (S)-methylmalonate semialdehyde  (intracellular)

96. MNXR61473_i, EC 1.8.1.4
   H(+) + NADH(2-) + a [lipoyl-carrier protein] N6-lipoyl-L-lysine ⇌ a [lipoyl-carrier protein] N6-dihydrolipoyl-L-lysine + NAD(+)  (intracellular)
   Genes: MetaCyc_GHBG_1062_MONOMER or MetaCyc_GHBG_2208_MONOMER

97. MNXR61443_i, EC 1.1.1.178
   H(+) + NADH(2-) + 2-methylacetoacetyl-CoA(4-) ⇌ 2-methyl-3-hydroxybutyryl-CoA + NAD(+)  (intracellular)
   Genes: MetaCyc_GHBG_272_MONOMER

98. MNXR64201_i, EC 4.2.1.17
   H2O + 2-methylbut-2-enoyl-CoA ⇌ 2-methyl-3-hydroxybutyryl-CoA  (intracellular)
   Genes: MetaCyc_GHBG_180_MONOMER

99. fluoroacetaldehyde:NAD+ oxidoreductase, EC 1.2.1.69
   H2O + fluoroacetaldehyde + NAD(+) ⇌ 2 H(+) + NADH(2-) + fluoroacetate  (intracellular)
   KEGG R07156

100. RXN0-7024
   (-)-ureidoglycolate + NAD(+) ⇌ oxalurate + NADH(2-) + H(+)  (intracellular)

101. Dihydrolipoamide:NAD+ oxidoreductase, EC 1.8.1.4
   H(+) + NADH(2-) + lipoamide ⇌ (R)-dihydrolipoamide + NAD(+)  (intracellular)
   Genes: MetaCyc_GHBG_1062_MONOMER or MetaCyc_GHBG_2208_MONOMER
   KEGG R01698

102. MNXR61938_i, EC 6.5.1.2
   DNA + NAD(+) + (deoxynucleotides)(m) ⇌ AMP + beta-nicotinamide D-ribonucleotide + (deoxynucleotides)(m)  (intracellular)
   Genes: MetaCyc_GHBG_568_MONOMER

103. MNXR37261_i, EC 1.14.13.83
   H2O + NAD(+) + precorrin-3B ⇌ H(+) + NADH(2-) + precorrin-3A(7-) + dioxygen  (intracellular)

104. MNXR26379_i, EC 1.17.1.4
   2 H(+) + NADH(2-) + urate ⇌ 9H-xanthine + H2O + NAD(+)  (intracellular)
   Genes: MetaCyc_GHBG_903_MONOMER

105. RXN66-478
   phytol + NAD(+) ⇌ phytenal: C20H38O + NADH(2-) + H(+)  (intracellular)
   Genes: MetaCyc_GHBG_432_MONOMER

106. MNXR21032_i, EC 1.1.1.1
   H(+) + NADH(2-) + (5-hydroxyindol-3-yl)acetaldehyde ⇌ NAD(+) + 5-hydroxytryptophol  (intracellular)
   Genes: MetaCyc_GHBG_432_MONOMER

107. MNXR11142_i, EC 1.21.4.-, 1.21.4.1
   H(+) + NADH(2-) + D-proline zwitterion ⇌ 5-aminopentanoate + NAD(+)  (intracellular)

108. RXN66-479
   phytenal: C20H38O + NAD(+) + H2O ⇌ phytenate: C20H37O2 + NADH(2-) + 2 H(+)  (intracellular)

109. 3-Methylbutanol:NAD(P) oxidoreductase, EC 1.1.1.1, 1.1.1.265
   H(+) + NADH(2-) + 3-methylbutanal ⇌ isoamylol + NAD(+)  (intracellular)
   Genes: MetaCyc_GHBG_432_MONOMER
   KEGG R05685

110. MNXR23444_i, EC 1.14.99.40
   H(+) + NADH(2-) + FMNH2 + dioxygen ⇌ 5,6-dimethylbenzimidazole + D-erythrose 4-phosphate(2-) + unknown + NAD(+)  (intracellular)

111. MNXR24134_i
   selenophosphate + tRNA containing 5-methylaminomethyl-2-thiouridylate ⇌ tRNA containing 5-methylaminomethyl-2-selenouridine + unknown  (intracellular)
   Genes: MetaCyc_GHBG_1570_MONOMER

112. MNXR23934_i, EC 1.3.1.9
   H(+) + NADH(2-) + a trans-octadec-2-enoyl-[acp] ⇌ a stearoyl-[acp] + NAD(+)  (intracellular)

113. MNXR63775_i, EC 3.1.2.14
   H2O + a stearoyl-[acp] ⇌ H(+) + stearate + holo-[acyl-carrier protein]  (intracellular)

114. MNXR37888_i, EC 3.1.2.14
   H2O + a palmitoleoyl-[acp] ⇌ H(+) + holo-[acyl-carrier protein] + palmitoleate  (intracellular)

115. MNXR64009_i, EC 2.3.1.41
   a cis-delta17-C36:1-[acp] + a malonyl-[acp] ⇌ a cis-delta19-3-oxo-C38:1-[acp] + CO(2) + holo-[acyl-carrier protein]  (intracellular)
   Genes: MetaCyc_GHBG_1482_MONOMER

116. MNXR64012_i, EC 1.1.1.100
   H(+) + a cis-delta19-3-oxo-C38:1-[acp] + NADPH ⇌ a cis-delta19-3-hydroxyC38:1-[acp] + NADP(+)  (intracellular)
   Genes: MetaCyc_GHBG_1485_MONOMER

117. MNXR20969_i, EC 1.1.1.100
   H(+) + a 3-oxo-cis-Δ9-hexadecenoyl-[acp] + NADPH ⇌ a 3R-hydroxy cis Δ9-hexadecenoyl-[acp] + NADP(+)  (intracellular)
   Genes: MetaCyc_GHBG_1485_MONOMER

118. MNXR20970_i, EC 4.2.1.59
   a 3R-hydroxy cis Δ9-hexadecenoyl-[acp] ⇌ a trans-Δ3-cis-Δ9-hexadecenoyl-[acp] + H2O  (intracellular)

119. MNXR20971_i, EC 1.3.1.10
   H(+) + a trans-Δ3-cis-Δ9-hexadecenoyl-[acp] + NADPH ⇌ NADP(+) + a palmitoleoyl-[acp]  (intracellular)

120. MNXR36778_i, EC 2.3.1.179
   a 3-oxo-cis-vaccenoyl-[acp] + CO(2) + holo-[acyl-carrier protein] ⇌ a palmitoleoyl-[acp] + a malonyl-[acp]  (intracellular)

121. MNXR64020_i, EC 2.3.1.41
   a cis-delta11-3-oxo-C30:1-[acp] + CO(2) + holo-[acyl-carrier protein] ⇌ a cis-delta9-C28:1-[acp] + a malonyl-[acp]  (intracellular)
   Genes: MetaCyc_GHBG_1482_MONOMER

122. MNXR64045_i, EC 2.3.1.41
   a cis-delta5-C24:1-[acp] + a malonyl-[acp] ⇌ a cis-delta7-3-oxo-C26:1-[acp] + CO(2) + holo-[acyl-carrier protein]  (intracellular)
   Genes: MetaCyc_GHBG_1482_MONOMER

123. MNXR64052_i, EC 1.1.1.100
   H(+) + a cis-delta7-3-oxo-C26:1-[acp] + NADPH ⇌ a cis-delta7-3-hydroxyC26:1-[acp] + NADP(+)  (intracellular)
   Genes: MetaCyc_GHBG_1485_MONOMER

124. MNXR62989_i, EC 1.1.1.100
   H(+) + NADPH + 3-oxo-docosapentaenoyl-CoA ⇌ NADP(+) + 3-hydroxy-docosapentaenoyl-CoA  (intracellular)
   Genes: MetaCyc_GHBG_1485_MONOMER

125. MNXR64035_i, EC 1.1.1.100
   H(+) + a cis-delta9-3-oxo-C28:1-[acp] + NADPH ⇌ a cis-delta9-3-hydroxyC28:1-[acp] + NADP(+)  (intracellular)
   Genes: MetaCyc_GHBG_1485_MONOMER

126. MNXR23864_i, EC 1.1.1.100
   H(+) + NADPH + a 3-oxo-hexanoyl-[acp] ⇌ an (R)-3-hydroxyhexanoyl-[acp] + NADP(+)  (intracellular)
   Genes: MetaCyc_GHBG_1485_MONOMER

127. MNXR23865_i, EC 4.2.1.59
   H2O + a trans hex-2-enoyl-[acp] ⇌ an (R)-3-hydroxyhexanoyl-[acp]  (intracellular)

128. NADPH:quinone oxidoreductase, EC 1.6.5.10, 1.6.5.2
   H(+) + a quinone + NADPH ⇌ a quinol + NADP(+)  (intracellular)
   Genes: MetaCyc_GHBG_872_MONOMER
   KEGG R07359

129. MNXR37177_i, EC 1.1.5.4
   a quinone + (S)-malate ⇌ a quinol + oxaloacetate  (intracellular)
   Genes: MetaCyc_GHBG_2825_MONOMER

130. MNXR6776_i, EC 4.1.1.31
   oxaloacetate + phosphate ⇌ bicarbonate + phosphoenolpyruvate  (intracellular)

131. MNXR61828_i, EC 2.5.1.57
   H2O + phosphoenolpyruvate + an N-acyl-D-mannosamine 6-phosphate ⇌ N-acylneuraminate 9-phosphate + phosphate  (intracellular)
   Genes: MetaCyc_GHBG_2623_MONOMER

132. MNXR52452_i, EC 1.1.5.4
   a menaquinol + oxaloacetate ⇌ a menaquinone + (S)-malate  (intracellular)

133. MNXR63934_i, EC 1.3.5.3
   protoporphyrinogen(2-) + 3 a menaquinone ⇌ 3 a menaquinol + Protoporphyrin  (intracellular)

134. MNXR52112_i, EC 1.3.5.4
   succinate(2-) + a menaquinone ⇌ a menaquinol + fumarate(2-)  (intracellular)
   Genes: MetaCyc_GHBG_405_MONOMER

135. MNXR64189_i, EC 1.3.5.1
   succinate(2-) + L-glutamine residue ⇌ an ubiquinol + fumarate(2-)  (intracellular)
   Genes: MetaCyc_GHBG_405_MONOMER